Path2Models BMID000000140857: Glycolysis / Gluconeogenesis
Organism: Lactococcus lactis subsp. lactis (strain IL1403)
34 reactions and 39 genes.
The model assigns no subsystems; reactions are grouped by the KEGG pathway of their KEGG reaction, so a group may be only a fragment of its pathway. Arrows are two-way because the pipeline did not curate directions.

- D-fructofuranose 1,6-bisphosphate(4-) <-> D-glyceraldehyde 3-phosphate + glycerone phosphate in the intracellular. D-fructose-1,6-bisphosphate D-glyceraldehyde-3-phosphate-lyase (glycerone-phosphate-forming) (EC 4.1.2.13), encoded by L0009.
- H(+) + NADH(2-) + 3-phosphonato-D-glyceroyl phosphate(4-) <-> D-glyceraldehyde 3-phosphate + NAD(+) + phosphate in the intracellular. D-glyceraldehyde-3-phosphate:NAD+ oxidoreductase (phosphorylating) (EC 1.2.1.12, 1.2.1.13, 1.2.1.59), encoded by L0004 or L0005.
- glycerone phosphate <-> D-glyceraldehyde 3-phosphate in the intracellular. D-glyceraldehyde-3-phosphate aldose-ketose-isomerase (EC 5.3.1.1), encoded by L0006.
- H(+) + 3-phosphonato-D-glyceroyl phosphate(4-) + NADPH <-> NADP(+) + D-glyceraldehyde 3-phosphate + phosphate in the intracellular. D-glyceraldehyde-3-phosphate:NADP+ oxidoreductase (phosphorylating) (EC 1.2.1.13, 1.2.1.59), encoded by L0004 or L0005.
- H(+) + NADPH + acetaldehyde <-> ethanol + NADP(+) in the intracellular. Ethanol:NADP+ oxidoreductase (EC 1.1.1.1, 1.1.1.184, 1.1.1.191, 1.1.1.2, 1.1.1.21, 1.1.1.215, 1.1.1.263, 1.1.1.265, 1.1.1.283, 1.1.1.71, 1.1.1.72, 1.1.1.79, 1.1.1.91), encoded by L13145 or L190278 or L55758.
- H(+) + NADH(2-) + acetaldehyde <-> ethanol + NAD(+) in the intracellular. ethanol:NAD+ oxidoreductase (EC 1.1.1.1, 1.1.1.6, 1.1.1.71, 1.1.1.78), encoded by L13145 or L190278 or L55758.
- 2 H(+) + 2 ferrocytochrome c + acetaldehyde <-> 2 ferricytochrome c + ethanol in the intracellular. ethanol:cytochrome c oxidoreductase (EC 1.1.2.8), encoded by L13145 or L190278 or L55758.
- 2 H(+) + 2 a reduced cytochrome cL + acetaldehyde <-> ethanol + 2 Cytochrome cL in the intracellular. ethanol:cytochrome c oxidoreductase (EC 1.1.2.7), encoded by L13145 or L190278 or L55758.
- H(+) + NADH(2-) + pyruvate <-> (S)-lactate + NAD(+) in the intracellular. (S)-Lactate:NAD+ oxidoreductase (EC 1.1.1.27), encoded by L0017 or L0018 or L142159.
- H(+) + NADH(2-) + Enzyme N6-(lipoyl)lysine <-> dihydrolipoylprotein + NAD(+) in the intracellular. enzyme N6-(dihydrolipoyl)lysine:NAD+ oxidoreductase (EC 1.8.1.4), encoded by L0036 or L0033 or L0034 or L0035.
- dihydrolipoylprotein + acetyl-CoA(4-) <-> CoA + [Dihydrolipoyllysine-residue acetyltransferase] S-acetyldihydrolipoyllysine in the intracellular. acetyl-CoA:enzyme N6-(dihydrolipoyl)lysine S-acetyltransferase (EC 2.3.1.12), encoded by L0035 or L0033 or L0034 or L0036.
- H(+) + [Dihydrolipoyllysine-residue acetyltransferase] S-acetyldihydrolipoyllysine + Thiamine diphosphate <-> 2-Hydroxyethyl-ThPP + Enzyme N6-(lipoyl)lysine in the intracellular. R03270 (EC 1.2.4.1), encoded by L0033 or L0034 or L0035 or L0036.
- H(+) + H(+) + pyruvate + Thiamine diphosphate <-> CO(2) + 2-Hydroxyethyl-ThPP in the intracellular. pyruvate:thiamin diphosphate acetaldehydetransferase (decarboxylating) (EC 1.2.4.1, 2.2.1.6, 4.1.1.1), encoded by L0033 or L0034 or L0078 or L0079 or L210 or L0035 or L0036.
- H(+) + CO(2) + reduced ferredoxin + acetyl-CoA(4-) <-> CoA + oxidized ferredoxin + pyruvate in the intracellular. pyruvate:ferredoxin 2-oxidoreductase (CoA-acetylating) (EC 1.2.7.-, 1.2.7.1), encoded by L0033 or L0034 or L0035 or L0036 or L57408 or L29321.
- pyruvate + ATP <-> H(+) + ADP + phosphoenolpyruvate in the intracellular. ATP:pyruvate 2-O-phosphotransferase (EC 2.7.1.40), encoded by L0003.
- H2O + phosphoenolpyruvate <-> 2-phospho-D-glycerate in the intracellular. 2-phospho-D-glycerate hydro-lyase (phosphoenolpyruvate-forming) (EC 4.2.1.11), encoded by L0007 or L0008.
- 3-phospho-D-glycerate <-> 2-phospho-D-glycerate in the intracellular. 2-Phospho-D-glycerate 2,3-phosphomutase (EC 5.4.2.1, 5.4.2.4), encoded by L0011 or L152977 or L174407 or L182916.
- H(+) + D-fructofuranose 1,6-bisphosphate(4-) + ADP <-> ATP + beta-D-fructofuranose 6-phosphate(2-) in the intracellular. ATP:D-fructose-6-phosphate 1-phosphotransferase (EC 2.7.1.11), encoded by L0002 or L54021.
- H2O + D-fructofuranose 1,6-bisphosphate(4-) <-> beta-D-fructofuranose 6-phosphate(2-) + phosphate in the intracellular. D-Fructose-1,6-bisphosphate 1-phosphohydrolase (EC 3.1.3.11), encoded by L54021 or L0002.
- beta-D-fructofuranose 6-phosphate(2-) <-> alpha-D-glucose 6-phosphate(2-) in the intracellular. alpha-D-Glucose 6-phosphate ketol-isomerase (EC 5.3.1.9), encoded by L0012.
- alpha-D-glucose 6-phosphate(2-) <-> beta-D-glucose 6-phosphate(2-) in the intracellular. alpha-D-Glucose 6-phosphate ketol-isomerase (EC 5.1.3.15, 5.3.1.9), encoded by L0012.
- beta-D-fructofuranose 6-phosphate(2-) <-> beta-D-glucose 6-phosphate(2-) in the intracellular. D-glucose-6-phosphate aldose-ketose-isomerase (EC 5.3.1.9), encoded by L0012.
- H(+) + beta-D-glucose 6-phosphate(2-) + ADP <-> beta-D-glucose + ATP in the intracellular. ATP:beta-D-glucose 6-phosphotransferase (EC 2.7.1.1, 2.7.1.2), encoded by L84096.
- beta-D-glucose <-> alpha-D-glucose in the intracellular. D-glucose 1-epimerase (EC 5.1.3.3), encoded by L0029 or L0232.
- H(+) + alpha-D-glucose 6-phosphate(2-) + ADP <-> ATP + alpha-D-glucose in the intracellular. ATP:alpha-D-glucose 6-phosphotransferase (EC 2.7.1.1, 2.7.1.2), encoded by L84096.
- H2O + alpha-D-glucose 6-phosphate(2-) <-> phosphate + alpha-D-glucose in the intracellular. alpha-D-Glucose 6-phosphate phosphohydrolase (EC 3.1.3.9), encoded by L84096.
- an oligophosphate + alpha-D-glucose <-> an oligophosphate + alpha-D-glucose 6-phosphate(2-) in the intracellular. Polyphosphate:D-glucose 6-phosphotransferase (EC 2.7.1.63), encoded by L84096.
- beta-D-glucose + an oligophosphate <-> an oligophosphate + beta-D-glucose 6-phosphate(2-) in the intracellular. Polyphosphate:D-glucose 6-phosphotransferase (EC 2.7.1.63), encoded by L84096.
- H2O + arbutin 6-phosphate <-> hydroquinone + beta-D-glucose 6-phosphate(2-) in the intracellular. Arbutin 6-phosphate glucohydrolase (EC 3.2.1.86), encoded by L119614 or L121426 or L179659 or L22116 or L32812 or L89194.
- H2O + salicin-6-phosphate <-> salicyl alcohol + beta-D-glucose 6-phosphate(2-) in the intracellular. Salicin 6-phosphate glucohydrolase (EC 3.2.1.86), encoded by L119614 or L121426 or L179659 or L22116 or L32812 or L89194.
- H(+) + AMP + beta-D-glucose 6-phosphate(2-) <-> beta-D-glucose + ADP in the intracellular. ADP:D-glucose 6-phosphotransferase (EC 2.7.1.147), encoded by L84096.
- H(+) + AMP + alpha-D-glucose 6-phosphate(2-) <-> ADP + alpha-D-glucose in the intracellular. ADP:D-glucose 6-phosphotransferase (EC 2.7.1.147), encoded by L84096.
- H(+) + AMP + D-fructofuranose 1,6-bisphosphate(4-) <-> ADP + beta-D-fructofuranose 6-phosphate(2-) in the intracellular. ADP:D-fructose-6-phosphate 1-phosphotransferase (EC 2.7.1.146), encoded by L0002 or L54021.
- 3-phosphonato-D-glyceroyl phosphate(4-) + ADP <-> 3-phospho-D-glycerate + ATP in the intracellular. ATP:3-phospho-D-glycerate 1-phosphotransferase (EC 2.7.2.3), encoded by L0010.